One subsystem of filtered-Reactions.tbl (DriesClose/Validation-PaRMMoSaHN), a genome-scale metabolic model of an organism or community that the file does not name: 8 reactions and 8 genes.

reaction | equation | compartment | EC | gene rule | PMID
2,3-bisphospho-D-glycerate 2-phosphohydrolase | H2O + DPG -> Phosphate + 2 H+ + 3-Phosphoglycerate | cytosol | 5.4.2.11, 3.1.3.13 | KDHFCO_01880 | -
2-Phospho-D-glycerate 2,3-phosphomutase | 2-Phospho-D-glycerate <-> 3-Phosphoglycerate | cytosol | 5.4.2.11, 3.1.3.13 | KDHFCO_01880 | -
3-Phospho-D-erythronate hydro-lyase | 3-Phospho-D-erythronate <-> H2O + Phosphoenol-4-deoxy-3-tetrulosonate | cytosol | 4.2.1.11 | KDHFCO_01500 or KDHFCO_01505 or KDHFCO_03280 | -
ATP:(R)-glycerate 2-phosphotransferase | ATP + Glycerate -> H+ + ADP + 2-Phospho-D-glycerate | cytosol | 2.7.1.31 | KDHFCO_08775 or KDHFCO_08780 | -
2-phospho-D-glycerate hydro-lyase (phosphoenolpyruvate-forming) | 2-Phospho-D-glycerate <-> H2O + Phosphoenolpyruvate | cytosol | 4.2.1.11 | KDHFCO_01500 or KDHFCO_01505 or KDHFCO_03280 | -
L-Serine:glyoxylate aminotransferase | Glyoxalate + L-Serine <-> Glycine + Hydroxypyruvate | cytosol | 2.6.1.45 | KDHFCO_02425 | -
5,10-Methylenetetrahydrofolate:glycine hydroxymethyltransferase | H2O + Glycine + 5-10-Methylenetetrahydrofolate <-> L-Serine + Tetrahydrofolate | cytosol | 2.1.2.1 | KDHFCO_02995 | -
5,10-methylenetetrahydromethanopterin:glycine hydroxymethyltransferase | L-Serine + H4MPT -> H2O + Glycine + 5,10-Methylenetetrahydromethanopterin | cytosol | 2.1.2.1 | KDHFCO_02995 | - Closed in the default model.

Subsystem: formaldehyde assimilation I (serine pathway)